Pentose phosphate pathway in an organism or community that the file does not name
Subsystem of lane122s000605_bin.2.o (franciscozorrilla/soil_auxo), a genome-scale metabolic model of an organism or community that the file does not name. It holds 11 reactions and 15 genes.
The model file names no subsystems; reactions are grouped by the subsystem or pathway that their identifiers have in BiGG, VMH, KEGG or MetaCyc, so a group may be only a fragment of its pathway.

1. Glucose 6-phosphate dehydrogenase (G6PDH2r), EC 1.1.1.363, 1.1.1.49
   D-Glucose 6-phosphate + NADP+ <=> 6-phospho-D-glucono-1,5-lactone + H+ + NADPH  (cytosol)
   Genes: k141_114072_flag_1_multi_6_0000_len_15256_3
   Rhea 15841, 15842; KEGG R00835; MetaNetX MNXR99907

2. 6-phosphogluconolactonase (PGL), EC 3.1.1.31
   6-phospho-D-glucono-1,5-lactone + H2O => 6-Phospho-D-gluconate + H+  (cytosol)
   Genes: k141_208626_flag_1_multi_7_0000_len_15345_12 or k141_223309_flag_1_multi_6_0000_len_6452_2 or k141_440252_flag_1_multi_7_0000_len_6008_3
   Rhea 12556, 12557; KEGG R02035; MetaNetX MNXR102539

3. 6-phosphogluconate dehydratase (EDD), EC 4.2.1.12
   6-Phospho-D-gluconate => 2-Dehydro-3-deoxy-D-gluconate 6-phosphate + H2O  (cytosol)
   Genes: k141_254600_flag_1_multi_6_0000_len_10515_4
   Rhea 17277, 17278; KEGG R02036; MetaNetX MNXR97898

4. 2-dehydro-3-deoxy-phosphogluconate aldolase (EDA), EC 4.1.2.14, 4.1.2.55
   2-Dehydro-3-deoxy-D-gluconate 6-phosphate => Glyceraldehyde 3-phosphate + Pyruvate  (cytosol)
   Genes: k141_467218_flag_1_multi_7_0000_len_16389_5
   Rhea 17089, 17090; KEGG R05605; MetaNetX MNXR97897

5. Transaldolase (TALA), EC 2.2.1.2
   Glyceraldehyde 3-phosphate + Sedoheptulose 7-phosphate <=> D-Erythrose 4-phosphate + D-Fructose 6-phosphate  (cytosol)
   Genes: k141_156543_flag_1_multi_5_0000_len_8700_7
   Rhea 17053, 17054; KEGG R01827; MetaNetX MNXR104715

6. Transketolase (TKT2), EC 2.2.1.1
   D-Erythrose 4-phosphate + D-Xylulose 5-phosphate <=> D-Fructose 6-phosphate + Glyceraldehyde 3-phosphate  (cytosol)
   Genes: k141_110592_flag_1_multi_6_0000_len_2909_3 or k141_149366_flag_0_multi_7_0062_len_39440_1 or k141_403562_flag_1_multi_4_0000_len_4581_2
   Rhea 27626, 27627; KEGG R01830; MetaNetX MNXR104869

7. Transketolase (TKT1), EC 2.2.1.1
   Alpha-D-Ribose 5-phosphate + D-Xylulose 5-phosphate <=> Glyceraldehyde 3-phosphate + Sedoheptulose 7-phosphate  (cytosol)
   Genes: k141_110592_flag_1_multi_6_0000_len_2909_3 or k141_149366_flag_0_multi_7_0062_len_39440_1 or k141_403562_flag_1_multi_4_0000_len_4581_2
   MetaNetX MNXR104868

8. Phosphogluconate dehydrogenase (GND), EC 1.1.1.351, 1.1.1.44
   6-Phospho-D-gluconate + NADP+ => CO2 + NADPH + D-Ribulose 5-phosphate  (cytosol)
   Genes: k141_156543_flag_1_multi_5_0000_len_8700_2 or k141_459156_flag_1_multi_6_0000_len_15789_5
   Rhea 10116, 10117; KEGG R01528; MetaNetX MNXR100389

9. Ribulose 5-phosphate 3-epimerase (RPE), EC 5.1.3.1
   D-Ribulose 5-phosphate <=> D-Xylulose 5-phosphate  (cytosol)
   Genes: k141_244070_flag_1_multi_8_0000_len_2339_3
   Rhea 13677, 13678; KEGG R01529; MetaNetX MNXR104083

10. Ribose-5-phosphate isomerase (RPI), EC 5.3.1.6
   Alpha-D-Ribose 5-phosphate <=> D-Ribulose 5-phosphate  (cytosol)
   Genes: k141_344657_flag_1_multi_4_0000_len_2964_4
   MetaNetX MNXR104084

11. Glucose 6 phosphate isomerase (G6PI), EC 5.1.3.15, 5.3.1.9
   D-Glucose 6-phosphate <=> Beta D glucose 6 phosphate  (cytosol)
   Genes: k141_104097_flag_1_multi_7_0000_len_5075_1
   MetaNetX MNXR99909

Genes: k141_467218_flag_1_multi_7_0000_len_16389_5, k141_254600_flag_1_multi_6_0000_len_10515_4, k141_114072_flag_1_multi_6_0000_len_15256_3, k141_104097_flag_1_multi_7_0000_len_5075_1, k141_156543_flag_1_multi_5_0000_len_8700_2, k141_459156_flag_1_multi_6_0000_len_15789_5, k141_208626_flag_1_multi_7_0000_len_15345_12, k141_223309_flag_1_multi_6_0000_len_6452_2, k141_440252_flag_1_multi_7_0000_len_6008_3, k141_244070_flag_1_multi_8_0000_len_2339_3, k141_344657_flag_1_multi_4_0000_len_2964_4, k141_156543_flag_1_multi_5_0000_len_8700_7, k141_110592_flag_1_multi_6_0000_len_2909_3, k141_149366_flag_0_multi_7_0062_len_39440_1, k141_403562_flag_1_multi_4_0000_len_4581_2